A KEGG organism pathway
Organism: Rhodopseudomonas palustris DX-1 (Prokaryotes > Bacteria > Alphaproteobacteria > Rhodopseudomonas)
Genes are placed on KEGG's reference pathway by orthology. The organism may not use every step.
Only part of this genome's gene assignments is listed here.

## Reaction sequence 1 (genes listed for only part of it)
(1) Nitrate => Nitrite. Reaction R00798.
(2) Nitrite => Nitric oxide. Nitric oxide + H2O + Ferricytochrome c <=> Nitrite + Ferrocytochrome c + H+ (R00783, EC 1.7.2.1). Catalysed by nitrite reductase (NO-forming): Rpdx1_4349. Alternatively: Nitric oxide + H2O + Oxidized azurin <=> Nitrite + Reduced azurin + H+ (R00785, EC 1.7.2.1). Catalysed by nitrite reductase (NO-forming): Rpdx1_4349.
(3) Nitric oxide => Nitrous oxide. 2 Nitric oxide + 2 Ferrocytochrome c + 2 H+ <=> Nitrous oxide + 2 Ferricytochrome c + H2O (R00294, EC 1.7.2.5). Catalysed by nitric oxide reductase subunit B: Rpdx1_4064.
(4) Nitrous oxide => Nitrogen. Nitrogen + 2 Ferricytochrome c + H2O <=> Nitrous oxide + 2 Ferrocytochrome c + 2 H+ (R02804, EC 1.7.2.4). Catalysed by nitrous-oxide reductase: Rpdx1_3443.

## Further reactions
  Nitrogen => Ammonia. 16 ATP + Nitrogen + 8 Reduced ferredoxin + 8 H+ + 16 H2O <=> 16 Orthophosphate + 16 ADP + 8 Oxidized ferredoxin + 2 Ammonia + Hydrogen (R05185, EC 1.18.6.1). Catalysed by nitrogenase delta subunit: Rpdx1_3124; nitrogenase molybdenum-iron protein alpha chain: Rpdx1_3123, Rpdx1_4797; nitrogenase iron protein NifH: Rpdx1_3122, Rpdx1_4798; nitrogenase molybdenum-iron protein beta chain: Rpdx1_3125, Rpdx1_4796.
  Nitrite => Ammonia. Ammonia + 2 H2O + 6 Oxidized ferredoxin <=> Nitrite + 6 Reduced ferredoxin + 6 H+ (R00790, EC 1.7.7.1). Catalysed by ferredoxin-nitrite reductase: Rpdx1_1640.

Name of this pathway: Nitrogen cycle - Rhodopseudomonas palustris DX-1
KEGG pathway rpx01310
Class: Pathway map

This map is essentially the same as map00910 Nitrogen metabolism, but an emphasis here is how chemical compounds are transformed as a biogeochemical cycle and how different microorganisms are involved in specific transformation processes represented by KEGG module M numbers. They include: nitrogen fixation of converting atmospheric nitrogen to ammonia by diazotrophs, such as Rhizobium and Klebsiella, nitrification or oxidation of ammonia to nitrite and nitrate by denitrifying bacteria, such as Nitrosospira, denitrification or reduction of nitrate ultimately to molecular nitrogen by denitrifying bacteria, such as Pseudomonas, dissimilatory nitrate reduction from nitrate to ammonia by many bacteria including Enterobacteria, and annamox or anaerobic ammonium oxidation for conversion of nitrite and ammonium ion directly to molecular nitrogen by certain Planctomycetota. In the nitrogen cycle, eukaryotes are involved only in the energy-consuming assimilatory nitrate reduction. More details of organism groups responsible for each transformation step can be viewed from Taxonomy mapping.

## Modules complete in this genome
  Nitrogen fixation, nitrogen => ammonia (M00175)
